Streptomycin biosynthesis in Lentilactobacillus diolivorans DSM 14421
Subsystem of Lactobacillus diolivorans DSM 14421 (Tjmoutinho/Lactobacillus), a genome-scale metabolic model of Lentilactobacillus diolivorans DSM 14421. It holds 4 reactions and 5 genes.
The model file names no subsystems; reactions are grouped by the subsystem or pathway that their identifiers have in BiGG, VMH, KEGG or MetaCyc, so a group may be only a fragment of its pathway.

- dTDPglucose -> H2O + dTDP-4-oxo-6-deoxy-D-glucose in the cytosol. dTDPglucose 4,6-hydro-lyase (EC 4.2.1.46), encoded by 1423739_._3_._peg_._386.
- H2O + Inositol 3-phosphate -> Phosphate + L-Inositol in the cytosol. 1D-myo-Inositol 3-phosphate phosphohydrolase (EC 3.1.3.25), encoded by 1423739_._3_._peg_._3210.
- ATP + Streptomycin <-> ADP + Streptomycin 6-phosphate in the cytosol. ATP:streptomycin 6-phosphotransferase (EC 2.7.1.72), encoded by 1423739_._3_._peg_._1087 or 1423739_._3_._peg_._164.
- ATP + D-Glucose <-> ADP + H+ + D-glucose-6-phosphate in the cytosol. ATP:D-glucose 6-phosphotransferase (EC 2.7.1.1, 2.7.1.2), encoded by 1423739_._3_._peg_._1180.